GCA_030284685.1 (dienerlab/2026_strain_course): IMPSYN-HIGH-HCO3
Organism: an organism or community that the file does not name
6 reactions and 4 genes.

1. N6-(1,2-dicarboxyethyl)AMP AMP-lyase (fumarate-forming) (rxn00800_c0), EC 4.3.2.2
   Adenylosuccinate ⇌ AMP + Fumarate  (cytosol)
   Genes: JASUZV010000017_1_23
   KEGG R01083; MetaNetX MNXR95493

2. 1-(5'-Phosphoribosyl)-5-amino-4-(N-succinocarboxamide)-imidazole AMP-lyase (rxn03136_c0), EC 4.3.2.2
   SAICAR ⇌ H+ + Fumarate + AICAR  (cytosol)
   Genes: JASUZV010000017_1_23
   MetaNetX MNXR95494

3. 10-Formyltetrahydrofolate:5'-phosphoribosyl-5-amino-4-imidazolecarboxamide formyltransferase (rxn03137_c0), EC 2.1.2.3
   10-Formyltetrahydrofolate + AICAR ⇌ Tetrahydrofolate + FAICAR  (cytosol)
   Genes: JASUZV010000017_1_14
   KEGG R04560; MetaNetX MNXR95639

4. IMP 1,2-hydrolase (decyclizing) (rxn00832_c0), EC 3.5.4.10
   H2O + IMP ⇌ FAICAR  (cytosol)
   Genes: JASUZV010000017_1_14
   KEGG R01127; MetaNetX MNXR100783

5. NCAIR synthetase and NCAIR mutase (rxn05229_c0), EC 6.3.4.18
   ATP + H2CO3 + AIR → Phosphate + H+ + ADP + 5'-Phosphoribosyl-4-carboxy-5-aminoimidazole  (cytosol)
   Genes: JASUZV010000017_1_18

6. 1-(5-Phosphoribosyl)-5-amino-4-carboxyimidazole:L-aspartate ligase (ADP-forming) (rxn03147_c0), EC 6.3.2.6
   ATP + L-Aspartate + 5'-Phosphoribosyl-4-carboxy-5-aminoimidazole → Phosphate + H+ + ADP + SAICAR  (cytosol)
   Genes: JASUZV010000017_1_9
   MetaNetX MNXR103158

Genes: JASUZV010000017_1_23, JASUZV010000017_1_14, JASUZV010000017_1_9, JASUZV010000017_1_18